Pathway: Porphyrin metabolism - Neisseria meningitidis alpha14 (cnl strain)
KEGG pathway nmi00860
Organism: Neisseria meningitidis alpha14 (cnl strain) (Prokaryotes > Bacteria > Betaproteobacteria > Neisseria)
Derived from the reference map by orthology, which does not show that the pathway is active here.
Class: Metabolism > Metabolism of cofactors and vitamins

## Heme biosynthesis, plants and bacteria, glutamate => heme (module M00121, complete in this genome)
1. L-Glutamate => L-Glutamyl-tRNA(Glu). tRNA(Glu) + L-Glutamate + ATP <=> L-Glutamyl-tRNA(Glu) + Diphosphate + AMP (R05578, EC 6.1.1.17). Catalysed by glutamyl-tRNA synthetase: gltX (NMO_0014).
2. L-Glutamyl-tRNA(Glu) => (S)-4-Amino-5-oxopentanoate. L-Glutamyl-tRNA(Glu) + NADPH + H+ <=> (S)-4-Amino-5-oxopentanoate + tRNA(Glu) + NADP+ (R04109, EC 1.2.1.70). Catalysed by glutamyl-tRNA reductase: hemA (NMO_0459).
3. (S)-4-Amino-5-oxopentanoate => 5-Aminolevulinate. 5-Aminolevulinate <=> (S)-4-Amino-5-oxopentanoate (R02272, EC 5.4.3.8). Catalysed by glutamate-1-semialdehyde 2,1-aminomutase: hemL (NMO_0302).
4. 5-Aminolevulinate => Porphobilinogen. 2 5-Aminolevulinate <=> Porphobilinogen + 2 H2O (R00036, EC 4.2.1.24). Catalysed by porphobilinogen synthase: hemB (NMO_0690).
5. Porphobilinogen => Hydroxymethylbilane. 4 Porphobilinogen + H2O <=> Hydroxymethylbilane + 4 Ammonia (R00084, EC 2.5.1.61). Catalysed by hydroxymethylbilane synthase: hemC (NMO_0421).
6. Hydroxymethylbilane => Uroporphyrinogen III. Hydroxymethylbilane <=> Uroporphyrinogen III + H2O (R03165, EC 4.2.1.75). Catalysed by uroporphyrinogen-III synthase: hemD (NMO_0666).
7. Uroporphyrinogen III => Coproporphyrinogen III. Uroporphyrinogen III <=> Coproporphyrinogen III + 4 CO2 (R03197, EC 4.1.1.37). Catalysed by uroporphyrinogen decarboxylase: hemE (NMO_0669).
8. Coproporphyrinogen III => Protoporphyrinogen IX. Coproporphyrinogen III + 2 S-Adenosyl-L-methionine <=> Protoporphyrinogen IX + 2 CO2 + 2 L-Methionine + 2 5'-Deoxyadenosine (R06895, EC 1.3.98.3). Catalysed by oxygen-independent coproporphyrinogen III oxidase: hemN (NMO_1660).
9. Protoporphyrinogen IX => Protoporphyrin. Protoporphyrinogen IX + 3 Acceptor <=> Protoporphyrin + 3 Reduced acceptor (R12605, EC 1.3.99.-). Catalysed by protoporphyrinogen IX oxidase: NMO_1730.
10. Protoporphyrin => Heme. Protoporphyrin + Fe2+ <=> Heme + 2 H+ (R00310, EC 4.98.1.1). Catalysed by protoporphyrin/coproporphyrin ferrochelatase: hemH (NMO_0608).

## Siroheme biosynthesis, glutamyl-tRNA => siroheme (module M00846, complete in this genome)
1. L-Glutamyl-tRNA(Glu) => (S)-4-Amino-5-oxopentanoate. Reaction R04109 (hemA), as in step 2 of module M00121.
2. (S)-4-Amino-5-oxopentanoate => 5-Aminolevulinate. Reaction R02272 (hemL), as in step 3 of module M00121.
3. 5-Aminolevulinate => Porphobilinogen. Reaction R00036 (hemB), as in step 4 of module M00121.
4. Porphobilinogen => Hydroxymethylbilane. Reaction R00084 (hemC), as in step 5 of module M00121.
5. Hydroxymethylbilane => Uroporphyrinogen III. Reaction R03165 (hemD), as in step 6 of module M00121.
6. Uroporphyrinogen III => Precorrin 2. 2 S-Adenosyl-L-methionine + Uroporphyrinogen III <=> 2 S-Adenosyl-L-homocysteine + Precorrin 2 (R03194, EC 2.1.1.107). Catalysed by uroporphyrin-III C-methyltransferase / precorrin-2 dehydrogenase / sirohydrochlorin ferrochelatase: cysG (NMO_1012); uroporphyrin-III C-methyltransferase: hemX (NMO_0667).
7. Precorrin 2 => Sirohydrochlorin. Precorrin 2 + NAD+ <=> Sirohydrochlorin + NADH + H+ (R03947, EC 1.3.1.76). Catalysed by uroporphyrin-III C-methyltransferase / precorrin-2 dehydrogenase / sirohydrochlorin ferrochelatase: cysG.
8. Sirohydrochlorin => Siroheme. Siroheme + 2 H+ <=> Fe2+ + Sirohydrochlorin (R02864, EC 4.99.1.4). Catalysed by uroporphyrin-III C-methyltransferase / precorrin-2 dehydrogenase / sirohydrochlorin ferrochelatase: cysG.

## Further reactions
- Coproporphyrin III => Fe-coproporphyrin III. Fe-coproporphyrin III + 2 H+ <=> Coproporphyrin III + Fe2+ (R11329, EC 4.99.1.9). Catalysed by protoporphyrin/coproporphyrin ferrochelatase: hemH.
- Uroporphyrinogen I => Coproporphyrinogen I. Uroporphyrinogen I <=> Coproporphyrinogen I + 4 CO2 (R04972, EC 4.1.1.37). Catalysed by uroporphyrinogen decarboxylase: hemE.
- Fe2+ => Fe3+. Oxygen + 4 Fe2+ + 4 H+ <=> 4 Fe3+ + 2 H2O (R00078, EC 1.16.3.1). Catalysed by bacterioferritin: bfrB (NMO_1020), brfA (NMO_1021).
- Heme => Biliverdin-IX-delta + Fe2+. Heme + 3 Reduced acceptor + 3 Oxygen <=> Biliverdin-IX-delta + CO + Fe2+ + 3 Acceptor + 3 H2O (R11816, EC 1.14.99.58). Catalysed by heme oxygenase (biliverdin-IX-beta and delta-forming): hemO (NMO_1487).
- Heme => Biliverdin-IX-beta + Fe2+. Heme + 3 Reduced acceptor + 3 Oxygen <=> Biliverdin-IX-beta + CO + Fe2+ + 3 Acceptor + 3 H2O (R11817, EC 1.14.99.58). Catalysed by heme oxygenase (biliverdin-IX-beta and delta-forming): hemO.

## Modules complete in this genome
- Heme biosynthesis, plants and bacteria, glutamate => heme (M00121)
- Siroheme biosynthesis, glutamyl-tRNA => siroheme (M00846)
